model_updatedBiggDatabase (BioSystemsUM/bit-analysis): Transport (part 1 of 3)
Organism: an organism or community that the file does not name
459 reactions and 39 genes.
The model file names no subsystems; reactions are grouped by the subsystem or pathway that their identifiers have in BiGG, VMH, KEGG or MetaCyc, so a group may be only a fragment of its pathway.

reaction | equation | compartment | EC | gene rule | PMID
EX_v5_e__cytop: v5_e⇌ | v5 e Vanadium(V) [extracellular space] -> v5 e Vanadium(V) V [outside] | several | - | - | -
PPAt4pp__cytop: na1 p+ppa p→na1 c+ppa c | na1 p Sodium [periplasm] + ppa p Propionate (n-C3:0) [periplasm] -> na1 c Sodium [cytosol] + ppa c Propionate (n-C3:0) [cytosol] | several | - | WP_004088287 | -
NAt3_2__cytop: na1 c+2.0h e→2.0h c+na1 e | na1 c Sodium [cytosol] + 2 h e H+ [extracellular space] -> 2 h c H+ [cytosol] + na1 e Sodium [extracellular space] | several | - | - | -
ATPS10rpp__cytop: 3.0adp c+3.0pi c+10.0h p⇌3.0atp c+7.0h c+3.0h2o c | 3 pi c Phosphate [cytosol] + 3 adp c ADP C10H12N5O10P2 [cytosol] + 10 h p H+ [periplasm] <-> 7 h c H+ [cytosol] + 3 atp c ATP C10H12N5O13P3 [cytosol] + 3 h2o c H2O H2O [cytosol] | several | - | - | -
FF_11__cytop: cu2 c+h e⇌h c+cu2 e | cu2 c Copper [cytosol] + h e H+ [extracellular space] <-> h c H+ [cytosol] + cu2 e Copper [extracellular space] | several | - | - | -
HPACt2r__cytop: h e+4hphac e⇌h c+4hphac c | h e H+ [extracellular space] + 4hphac e 4-Hydroxyphenylacetate [extracellular space] <-> 4hphac c 4-Hydroxyphenylacetate [cytosol] + h c H+ [cytosol] | several | - | - | -
ETOHt2r__cytop: etoh e+h e⇌etoh c+h c | h e H+ [extracellular space] + etoh e Ethanol [extracellular space] <-> etoh c Ethanol [cytosol] + h c H+ [cytosol] | several | - | - | -
ETOHtrpp__cytop: etoh p⇌etoh c | etoh p Ethanol [periplasm] <-> etoh c Ethanol [cytosol] | several | - | - | -
SO3t__cytop: h e+so3 e⇌h c+so3 c | so3 e Sulfite [extracellular space] + h e H+ [extracellular space] <-> h c H+ [cytosol] + so3 c Sulfite [cytosol] | several | - | - | -
IND3ACt2r__cytop: h c+ind3ac c⇌h e+ind3ac e | h c H+ [cytosol] + ind3ac c Indole 3 acetate C10H8NO2 [cytosol] <-> h e H+ [extracellular space] + ind3ac e Indole 3 acetate C10H8NO2 [extracellular space] | several | - | - | -
METt3__cytop: met L c+h e→h c+met L e | h e H+ [extracellular space] + met L c L-Methionine [cytosol] -> h c H+ [cytosol] + met L e L-Methionine [extracellular space] | several | - | - | -
BTOHt2rpp__cytop: h p+btoh p⇌h c+btoh c | btoh p Butanol [periplasm] + h p H+ [periplasm] <-> h c H+ [cytosol] + btoh c Butanol [cytosol] | several | - | - | -
BCR6pp__cytop: 6.0h p+benzcoa c+fdxr 42 c⇌4.0h c+ch15deccoa c+fdxo 42 c | fdxr 42 c Ferredoxin (reduced form 4:2) [cytosol] + 6 h p H+ [periplasm] + benzcoa c Benzoyl-CoA [cytosol] <-> 4 h c H+ [cytosol] + fdxo 42 c Ferredoxin (oxidized form 4:2) [cytosol] + ch15deccoa c Cyclohexa-1,5-dienecarbonyl-CoA [cytosol] | several | - | - | -
GLUt2r__cytop: glu L e+h e⇌glu L c+h c | glu L e L-Glutamate [extracellular space] + h e H+ [extracellular space] <-> h c H+ [cytosol] + glu L c L-Glutamate [cytosol] | several | - | WP_004088662 or WP_004572863 or WP_004087914 | -
GLUt3__cytop: glu L c⇌glu L e | glu L c L-Glutamate [cytosol] <-> glu L e L-Glutamate [extracellular space] | several | - | - | -
GLUabc__cytop: atp c+h2o c+glu L e→adp c+glu L c+h c+pi c | glu L e L-Glutamate [extracellular space] + atp c ATP C10H12N5O13P3 [cytosol] + h2o c H2O H2O [cytosol] -> pi c Phosphate [cytosol] + adp c ADP C10H12N5O10P2 [cytosol] + h c H+ [cytosol] + glu L c L-Glutamate [cytosol] | several | 3.6.3.21 | - | -
D_LACt2__cytop: h e+lac D e⇌h c+lac D c | h e H+ [extracellular space] + lac D e D-Lactate [extracellular space] <-> h c H+ [cytosol] + lac D c D-Lactate [cytosol] | several | - | - | -
ACt2ipp__cytop: ac c+h c→ac p+h p | ac c Acetate [cytosol] + h c H+ [cytosol] -> h p H+ [periplasm] + ac p Acetate [periplasm] | several | - | - | -
ACt4pp__cytop: ac p+na1 p→ac c+na1 c | na1 p Sodium [periplasm] + ac p Acetate [periplasm] -> ac c Acetate [cytosol] + na1 c Sodium [cytosol] | several | - | WP_004088287 | -
ACtr__cytop: ac e⇌ac c | ac e Acetate [extracellular space] <-> ac c Acetate [cytosol] | several | - | - | -
ACt2rpp__cytop: ac p+h p⇌ac c+h c | h p H+ [periplasm] + ac p Acetate [periplasm] <-> ac c Acetate [cytosol] + h c H+ [cytosol] | several | - | WP_004088287 | -
BUTt2rpp__cytop: but p+h p⇌but c+h c | h p H+ [periplasm] + but p Butyrate (n-C4:0) [periplasm] <-> h c H+ [cytosol] + but c Butyrate (n-C4:0) [cytosol] | several | - | WP_004088287 | -
FOLt__cytop: h e+fol e⇌h c+fol c | fol e Folate [extracellular space] + h e H+ [extracellular space] <-> h c H+ [cytosol] + fol c Folate [cytosol] | several | - | - | -
4ABZt2r__cytop: h e+4abz e⇌4abz c+h c | h e H+ [extracellular space] + 4abz e 4-Aminobenzoate [extracellular space] <-> h c H+ [cytosol] + 4abz c 4-Aminobenzoate [cytosol] | several | - | - | -
CYTMQOR3pp__cytop: h c+mql8 c+2.0ficytC c→mqn8 c+3.0h p+2.0focytC c | mql8 c Menaquinol 8 [cytosol] + h c H+ [cytosol] + 2 ficytC c Ferricytochrome c [cytosol] -> mqn8 c Menaquinone 8 [cytosol] + 3 h p H+ [periplasm] + 2 focytC c Ferrocytochrome C [cytosol] | several | - | - | -
CYOO2pp__cytop: 4.0h c+0.5o2 c+2.0focytC c→h2o c+2.0h p+2.0ficytC c | 4 h c H+ [cytosol] + 2 focytC c Ferrocytochrome C [cytosol] + 0.5 o2 c O2 O2 [cytosol] -> 2 h p H+ [periplasm] + 2 ficytC c Ferricytochrome c [cytosol] + h2o c H2O H2O [cytosol] | several | 1.9.3.1 | - | -
Kt2pp__cytop: h p+k p→h c+k c | k p Potassium [periplasm] + h p H+ [periplasm] -> h c H+ [cytosol] + k c Potassium [cytosol] | several | - | WP_004572898 | -
ALACt2r__cytop: h e+alac S e⇌alac S c+h c | h e H+ [extracellular space] + alac S e (S)-2-Acetolactate [extracellular space] <-> h c H+ [cytosol] + alac S c (S)-2-Acetolactate [cytosol] | several | - | - | -
2OBUTt2ipp__cytop: 2obut c+h c→h p+2obut p | h c H+ [cytosol] + 2obut c 2-Oxobutanoate [cytosol] -> 2obut p 2-Oxobutanoate [periplasm] + h p H+ [periplasm] | several | - | - | -
FACOAL120t2pp__cytop: atp c+coa c+ddca p+h p→amp c+ddcacoa c+h c+ppi c | ddca p Dodecanoate (n-C12:0) [periplasm] + h p H+ [periplasm] + atp c ATP C10H12N5O13P3 [cytosol] + coa c Coenzyme A [cytosol] -> amp c AMP C10H12N5O7P [cytosol] + ddcacoa c Dodecanoyl-CoA (n-C12:0CoA) [cytosol] + h c H+ [cytosol] + ppi c Diphosphate [cytosol] | several | - | WP_011097553 or WP_004088285 | -
LEUt2r__cytop: h e+leu L e⇌h c+leu L c | h e H+ [extracellular space] + leu L e L-Leucine [extracellular space] <-> h c H+ [cytosol] + leu L c L-Leucine [cytosol] | several | - | WP_004088324 or WP_012382656 or WP_172632662 | -
Kt2r_copy2__cytop: h e+k e⇌h c+k c | h e H+ [extracellular space] + k e Potassium [extracellular space] <-> h c H+ [cytosol] + k c Potassium [cytosol] | several | - | WP_011097997 | -
PYRt2rpp__cytop: h p+pyr p⇌h c+pyr c | pyr p Pyruvate [periplasm] + h p H+ [periplasm] <-> h c H+ [cytosol] + pyr c Pyruvate [cytosol] | several | - | WP_004088287 | -
CYTB_B2__cytop: 2.0h c+0.5o2 c+mql7 c⇌h2o c+2.0h e+mqn7 c | 2 h c H+ [cytosol] + mql7_c_Menaquinol 7 C46H66O2 [cytosol] + 0.5 o2 c O2 O2 [cytosol] -> mqn7_c_Menaquinone 7 C46H64O2 [cytosol] + 2 h e H+ [extracellular space] + h2o c H2O H2O [cytosol] | several | - | - | - Closed in the default model.
ASPt2r__cytop: asp L e+h e→asp L c+h c | h e H+ [extracellular space] + asp L e L-Aspartate [extracellular space] -> h c H+ [cytosol] + asp L c L-Aspartate [cytosol] | several | - | WP_004088662 or WP_004572863 or WP_004087914 | -
ASPte__cytop: asp L c⇌asp L e | asp L c L-Aspartate [cytosol] <-> asp L e L-Aspartate [extracellular space] | several | - | - | -
r1143__cytop: asp L e+na1 e→asp L c+na1 c | na1 e Sodium [extracellular space] + asp L e L-Aspartate [extracellular space] -> na1 c Sodium [cytosol] + asp L c L-Aspartate [cytosol] | several | - | WP_004088662 or WP_004572863 or WP_004087914 | -
ASPabc__cytop: atp c+h2o c+asp L e→adp c+asp L c+h c+pi c | asp L e L-Aspartate [extracellular space] + atp c ATP C10H12N5O13P3 [cytosol] + h2o c H2O H2O [cytosol] -> pi c Phosphate [cytosol] + adp c ADP C10H12N5O10P2 [cytosol] + h c H+ [cytosol] + asp L c L-Aspartate [cytosol] | several | 3.6.3.21 | - | -
FRD2rpp__cytop: mqn8 c+succ c+2.0h p⇌fum c+2.0h c+mql8 c | mqn8 c Menaquinone 8 [cytosol] + succ c Succinate [cytosol] + 2 h p H+ [periplasm] <-> mql8 c Menaquinol 8 [cytosol] + 2 h c H+ [cytosol] + fum c Fumarate [cytosol] | several | - | - | -
ECHH_10__cytop: 3.0h c+2.0fdred c⇌h2 c+h e+2.0fdox c | 3 h c H+ [cytosol] + 2 fdred c Ferredoxin (reduced) 2[4Fe-4S] [cytosol] <-> 2 fdox c Ferredoxin (oxidized) 2[4Fe-4S] [cytosol] + h e H+ [extracellular space] + h2 c Hydrogen [cytosol] | several | - | - | -
H2td__cytop: h2 c⇌h2 e | h2 c Hydrogen [cytosol] <-> h2 e Hydrogen [extracellular space] | several | - | - | -
H2tpp__cytop: h2 p⇌h2 c | h2 p Hydrogen [periplasm] <-> h2 c Hydrogen [cytosol] | several | - | - | -
MNt2__cytop: h e+mn2 e→h c+mn2 c | h e H+ [extracellular space] + mn2 e Manganese [extracellular space] -> h c H+ [cytosol] + mn2 c Manganese [cytosol] | several | - | WP_012382445 | -
ATPS4r__cytop: adp c+pi c+4.0h e⇌atp c+3.0h c+h2o c | pi c Phosphate [cytosol] + adp c ADP C10H12N5O10P2 [cytosol] + 4 h e H+ [extracellular space] <-> 3 h c H+ [cytosol] + atp c ATP C10H12N5O13P3 [cytosol] + h2o c H2O H2O [cytosol] | several | 3.6.3.14 | - | -
PACt2r__cytop: h e+pac e⇌h c+pac c | h e H+ [extracellular space] + pac e Phenylacetic acid [extracellular space] <-> h c H+ [cytosol] + pac c Phenylacetic acid [cytosol] | several | - | - | -
LYSt3r__cytop: lys L c+h e⇌h c+lys L e | h e H+ [extracellular space] + lys L c L-Lysine [cytosol] <-> h c H+ [cytosol] + lys L e L-Lysine [extracellular space] | several | - | WP_004087444 | -
PYRt2__cytop: h e+pyr e⇌h c+pyr c | h e H+ [extracellular space] + pyr e Pyruvate [extracellular space] <-> h c H+ [cytosol] + pyr c Pyruvate [cytosol] | several | - | - | -
VALt2r__cytop: h e+val L e⇌h c+val L c | h e H+ [extracellular space] + val L e L-Valine [extracellular space] <-> h c H+ [cytosol] + val L c L-Valine [cytosol] | several | - | WP_004088324 or WP_012382656 or WP_172632662 | -
MGt2pp__cytop: h p+mg2 p⇌h c+mg2 c | mg2 p Magnesium [periplasm] + h p H+ [periplasm] <-> mg2 c Magnesium [cytosol] + h c H+ [cytosol] | several | - | WP_004089602 | -
NADH17pp__cytop: 4.0h c+mqn8 c+nadh c→mql8 c+nad c+3.0h p | 4 h c H+ [cytosol] + nadh c Nicotinamide adenine dinucleotide - reduced [cytosol] + mqn8 c Menaquinone 8 [cytosol] -> mql8 c Menaquinol 8 [cytosol] + nad c Nicotinamide adenine dinucleotide [cytosol] + 3 h p H+ [periplasm] | several | 1.6.5.3 | - | -
FACOAL160t2pp__cytop: atp c+coa c+h p+hdca p→amp c+h c+pmtcoa c+ppi c | h p H+ [periplasm] + hdca p Hexadecanoate (n-C16:0) [periplasm] + atp c ATP C10H12N5O13P3 [cytosol] + coa c Coenzyme A [cytosol] -> amp c AMP C10H12N5O7P [cytosol] + h c H+ [cytosol] + ppi c Diphosphate [cytosol] + pmtcoa c Palmitoyl-CoA (n-C16:0CoA) [cytosol] | several | - | WP_011097553 or WP_004088285 | -
F4D__cytop: 1.8h c+f420 2h2 c+mphen c→1.8h e+f420 2 c+mphenh2 c | 1.8 h c H+ [cytosol] + mphen c Methanophenazine (oxidized) [cytosol] + f420 2h2 c Coenzyme ferredoxin 420-2 (reduced) [cytosol] -> 1.8 h e H+ [extracellular space] + mphenh2 c Methanophenazine (reduced) [cytosol] + f420 2 c Coenzyme ferredoxin 420-2 (oxidized) [cytosol] | several | - | - | -
RIBFLVt2__cytop: h e+ribflv e→h c+ribflv c | h e H+ [extracellular space] + ribflv e Riboflavin C17H20N4O6 [extracellular space] -> h c H+ [cytosol] + ribflv c Riboflavin C17H20N4O6 [cytosol] | several | - | - | -
HISt2r1__cytop: his L c+h e→h c+his L e | h e H+ [extracellular space] + his L c L-Histidine [cytosol] -> h c H+ [cytosol] + his L e L-Histidine [extracellular space] | several | - | - | -
HISabc__cytop: atp c+h2o c+his L e→adp c+h c+his L c+pi c | his L e L-Histidine [extracellular space] + atp c ATP C10H12N5O13P3 [cytosol] + h2o c H2O H2O [cytosol] -> pi c Phosphate [cytosol] + adp c ADP C10H12N5O10P2 [cytosol] + h c H+ [cytosol] + his L c L-Histidine [cytosol] | several | 3.6.3.21 | - | -
F6Pt6_2__cytop: 2.0pi c+f6p e→f6p c+2.0pi e | 2 pi c Phosphate [cytosol] + f6p e D-Fructose 6-phosphate [extracellular space] -> 2 pi e Phosphate [extracellular space] + f6p c D-Fructose 6-phosphate [cytosol] | several | - | - | -
F6Ptex_1__cytop: f6p e⇌f6p c | f6p e D-Fructose 6-phosphate [extracellular space] <-> f6p c D-Fructose 6-phosphate [cytosol] | several | - | - | -
PIabc__cytop: atp c+h2o c+pi e→adp c+h c+2.0pi c | pi e Phosphate [extracellular space] + atp c ATP C10H12N5O13P3 [cytosol] + h2o c H2O H2O [cytosol] -> 2 pi c Phosphate [cytosol] + adp c ADP C10H12N5O10P2 [cytosol] + h c H+ [cytosol] | several | 3.6.3.27 | - | -
MAN6Pt6_2__cytop: 2.0pi c+man6p e→man6p c+2.0pi e | 2 pi c Phosphate [cytosol] + man6p e D-Mannose 6-phosphate [extracellular space] -> 2 pi e Phosphate [extracellular space] + man6p c D-Mannose 6-phosphate [cytosol] | several | - | - | -
G6Pt6_2__cytop: 2.0pi c+g6p e→g6p c+2.0pi e | 2 pi c Phosphate [cytosol] + g6p e D-Glucose 6-phosphate [extracellular space] -> 2 pi e Phosphate [extracellular space] + g6p c D-Glucose 6-phosphate [cytosol] | several | - | - | -
SO4t2__cytop: h e+so4 e→h c+so4 c | so4 e Sulfate [extracellular space] + h e H+ [extracellular space] -> h c H+ [cytosol] + so4 c Sulfate [cytosol] | several | - | - | -
BTNt2i__cytop: btn e+h e→btn c+h c | btn e Biotin [extracellular space] + h e H+ [extracellular space] -> h c H+ [cytosol] + btn c Biotin [cytosol] | several | - | - | -
BTNTe__cytop: btn c→btn e | btn c Biotin [cytosol] -> btn e Biotin [extracellular space] | several | - | - | -
BTNt__cytop: atp c+h2o c+btn e→adp c+btn c+h c+pi c | btn e Biotin [extracellular space] + atp c ATP C10H12N5O13P3 [cytosol] + h2o c H2O H2O [cytosol] -> pi c Phosphate [cytosol] + adp c ADP C10H12N5O10P2 [cytosol] + h c H+ [cytosol] + btn c Biotin [cytosol] | several | - | - | -
GSNt2__cytop: gsn e+h e→gsn c+h c | h e H+ [extracellular space] + gsn e Guanosine [extracellular space] -> h c H+ [cytosol] + gsn c Guanosine [cytosol] | several | - | - | -
GUAt2r__cytop: gua e+h e→gua c+h c | gua e Guanine [extracellular space] + h e H+ [extracellular space] -> h c H+ [cytosol] + gua c Guanine [cytosol] | several | - | - | -
PROt2r__cytop: h e+pro L e→h c+pro L c | pro L e L-Proline [extracellular space] + h e H+ [extracellular space] -> h c H+ [cytosol] + pro L c L-Proline [cytosol] | several | - | WP_004087678 or WP_004088287 | -
CIT_Mgt__cytop: h e+Cit Mg e→h c+Cit Mg c | h e H+ [extracellular space] + Cit Mg e Citrate-Mg [extracellular space] -> h c H+ [cytosol] + Cit Mg c Citrate-Mg [cytosol] | several | - | WP_004087924 | -
PHEt2r__cytop: h e+phe L e→h c+phe L c | h e H+ [extracellular space] + phe L e L-Phenylalanine [extracellular space] -> h c H+ [cytosol] + phe L c L-Phenylalanine [cytosol] | several | - | WP_012382656 | -
TRPt2r__cytop: h e+trp L e→h c+trp L c | h e H+ [extracellular space] + trp L e L-Tryptophan [extracellular space] -> h c H+ [cytosol] + trp L c L-Tryptophan [cytosol] | several | - | WP_012382656 | -
CYSTINEs__cytop: h e+cystine L e→h c+cystine L c | cystine L e L-cystine [extracellular space] + h e H+ [extracellular space] -> h c H+ [cytosol] + cystine L c L-cystine [cytosol] | several | - | WP_004088662 | -
HDCAt2__cytop: h e+hdca e→h c+hdca c | h e H+ [extracellular space] + hdca e Hexadecanoate (n-C16:0) [extracellular space] -> h c H+ [cytosol] + hdca c Hexadecanoate (n-C16:0) [cytosol] | several | - | - | -
Kt2r_copy1__cytop: h e+k e→h c+k c | h e H+ [extracellular space] + k e Potassium [extracellular space] -> h c H+ [cytosol] + k c Potassium [cytosol] | several | - | WP_004572898 | -
NH4t4pp__cytop: k c+nh4 p→nh4 c+k p | nh4 p Ammonium [periplasm] + k c Potassium [cytosol] -> k p Potassium [periplasm] + nh4 c Ammonium [cytosol] | several | - | WP_004572829 | -
COBALTt4pp__cytop: cobalt2 c+h p+k p→h c+k c+cobalt2 p | k p Potassium [periplasm] + cobalt2 c Co2+ [cytosol] + h p H+ [periplasm] -> h c H+ [cytosol] + cobalt2 p Co2+ [periplasm] + k c Potassium [cytosol] | several | - | - | -
Cobalt2abcppI__cytop: atp c+h2o c+cobalt2 p→adp c+cobalt2 c+h c+pi c | cobalt2 p Co2+ [periplasm] + atp c ATP C10H12N5O13P3 [cytosol] + h2o c H2O H2O [cytosol] -> pi c Phosphate [cytosol] + adp c ADP C10H12N5O10P2 [cytosol] + h c H+ [cytosol] + cobalt2 c Co2+ [cytosol] | several | - | - | -
COBALTt5__cytop: cobalt2 c⇌cobalt2 e | cobalt2 c Co2+ [cytosol] <-> cobalt2 e Co2+ [extracellular space] | several | - | WP_004089602 | -
COabc__cytop: atp c+h2o c+cobalt2 e→adp c+cobalt2 c+h c+pi c | cobalt2 e Co2+ [extracellular space] + atp c ATP C10H12N5O13P3 [cytosol] + h2o c H2O H2O [cytosol] -> pi c Phosphate [cytosol] + adp c ADP C10H12N5O10P2 [cytosol] + h c H+ [cytosol] + cobalt2 c Co2+ [cytosol] | several | - | - | -
NH4t4__cytop: k c+nh4 e→nh4 c+k e | k c Potassium [cytosol] + nh4 e Ammonium [extracellular space] -> nh4 c Ammonium [cytosol] + k e Potassium [extracellular space] | several | - | WP_004572829 | -
NH4ti__cytop: nh4 c⇌nh4 e | nh4 c Ammonium [cytosol] <-> nh4 e Ammonium [extracellular space] | several | - | - | -
NH4t__cytop: nh4 e⇌nh4 c | nh4 e Ammonium [extracellular space] <-> nh4 c Ammonium [cytosol] | several | - | WP_004572829 | -
Kt3pp__cytop: k c+h p→h c+k p | h p H+ [periplasm] + k c Potassium [cytosol] -> h c H+ [cytosol] + k p Potassium [periplasm] | several | - | WP_011097997 | -
ZN2t4pp__cytop: zn2 c+h p+k p→h c+k c+zn2 p | k p Potassium [periplasm] + zn2 c Zinc [cytosol] + h p H+ [periplasm] -> h c H+ [cytosol] + zn2 p Zinc [periplasm] + k c Potassium [cytosol] | several | - | - | -
ZNabcpp__cytop: atp c+h2o c+zn2 p→adp c+h c+pi c+zn2 c | zn2 p Zinc [periplasm] + atp c ATP C10H12N5O13P3 [cytosol] + h2o c H2O H2O [cytosol] -> pi c Phosphate [cytosol] + adp c ADP C10H12N5O10P2 [cytosol] + h c H+ [cytosol] + zn2 c Zinc [cytosol] | several | 3.6.3.5 | - | -
NI2t4pp__cytop: ni2 c+h p+k p→h c+k c+ni2 p | k p Potassium [periplasm] + h p H+ [periplasm] + ni2 c Nickel [cytosol] -> h c H+ [cytosol] + ni2 p Nickel [periplasm] + k c Potassium [cytosol] | several | - | - | -
NI2uabcpp__cytop: atp c+h2o c+ni2 p→adp c+h c+ni2 c+pi c | ni2 p Nickel [periplasm] + atp c ATP C10H12N5O13P3 [cytosol] + h2o c H2O H2O [cytosol] -> pi c Phosphate [cytosol] + adp c ADP C10H12N5O10P2 [cytosol] + h c H+ [cytosol] + ni2 c Nickel [cytosol] | several | 3.6.3.24 | - | -
NIt5__cytop: ni2 c⇌ni2 e | ni2 c Nickel [cytosol] <-> ni2 e Nickel [extracellular space] | several | - | WP_004089602 | -
NIabc__cytop: atp c+h2o c+ni2 e→adp c+h c+ni2 c+pi c | ni2 e Nickel [extracellular space] + atp c ATP C10H12N5O13P3 [cytosol] + h2o c H2O H2O [cytosol] -> pi c Phosphate [cytosol] + adp c ADP C10H12N5O10P2 [cytosol] + h c H+ [cytosol] + ni2 c Nickel [cytosol] | several | 3.6.3.24 | - | -
FE2t4pp__cytop: fe2 c+h p+k p→h c+k c+fe2 p | k p Potassium [periplasm] + h p H+ [periplasm] + fe2 c Fe2+ mitochondria [cytosol] -> h c H+ [cytosol] + fe2 p Fe2+ mitochondria [periplasm] + k c Potassium [cytosol] | several | - | - | -
CD2t4pp__cytop: cd2 c+h p+k p→h c+k c+cd2 p | k p Potassium [periplasm] + h p H+ [periplasm] + cd2 c Cadmium [cytosol] -> cd2 p Cadmium [periplasm] + h c H+ [cytosol] + k c Potassium [cytosol] | several | - | - | -
TYRt2r__cytop: h e+tyr L e→h c+tyr L c | h e H+ [extracellular space] + tyr L e L-Tyrosine [extracellular space] -> tyr L c L-Tyrosine [cytosol] + h c H+ [cytosol] | several | - | WP_012382656 | -
ASNt2r__cytop: asn L e+h e→asn L c+h c | asn L e L-Asparagine [extracellular space] + h e H+ [extracellular space] -> h c H+ [cytosol] + asn L c L-Asparagine [cytosol] | several | - | - | -
CSNt2__cytop: csn e+h e→csn c+h c | h e H+ [extracellular space] + csn e Cytosine [extracellular space] -> h c H+ [cytosol] + csn c Cytosine [cytosol] | several | - | - | -
BZt1pp__cytop: h p+bz p→h c+bz c | bz p Benzoate [periplasm] + h p H+ [periplasm] -> h c H+ [cytosol] + bz c Benzoate [cytosol] | several | - | - | -
PHENOLt2pp__cytop: h p+phenol p→h c+phenol c | phenol p Phenol [periplasm] + h p H+ [periplasm] -> h c H+ [cytosol] + phenol c Phenol [cytosol] | several | - | - | -
LYSt3pp__cytop: lys L c+h p→h c+lys L p | h p H+ [periplasm] + lys L c L-Lysine [cytosol] -> h c H+ [cytosol] + lys L p L-Lysine [periplasm] | several | - | WP_004087444 | -
FACOAL60t2pp__cytop: atp c+coa c+h p+hxa p→amp c+h c+hxcoa c+ppi c | hxa p Hexanoate (n-C6:0) [periplasm] + h p H+ [periplasm] + atp c ATP C10H12N5O13P3 [cytosol] + coa c Coenzyme A [cytosol] -> amp c AMP C10H12N5O7P [cytosol] + h c H+ [cytosol] + hxcoa c Hexanoyl-CoA (n-C6:0CoA) [cytosol] + ppi c Diphosphate [cytosol] | several | - | WP_011097553 or WP_004088285 | -
FACOAL140t2pp__cytop: atp c+coa c+h p+ttdca p→amp c+h c+ppi c+tdcoa c | ttdca p Tetradecanoate (n-C14:0) [periplasm] + h p H+ [periplasm] + atp c ATP C10H12N5O13P3 [cytosol] + coa c Coenzyme A [cytosol] -> amp c AMP C10H12N5O7P [cytosol] + h c H+ [cytosol] + ppi c Diphosphate [cytosol] + tdcoa c Tetradecanoyl-CoA (n-C14:0CoA) [cytosol] | several | - | WP_011097553 or WP_004088285 | -
FACOAL181t2pp__cytop: atp c+coa c+h p+ocdcea p→amp c+h c+odecoa c+ppi c | ocdcea p Octadecenoate (n-C18:1) [periplasm] + h p H+ [periplasm] + atp c ATP C10H12N5O13P3 [cytosol] + coa c Coenzyme A [cytosol] -> amp c AMP C10H12N5O7P [cytosol] + h c H+ [cytosol] + ppi c Diphosphate [cytosol] + odecoa c Octadecenoyl-CoA (n-C18:1CoA) [cytosol] | several | - | WP_011097553 or WP_004088285 | -
FACOAL161t2pp__cytop: atp c+coa c+h p+hdcea p→amp c+h c+hdcoa c+ppi c | hdcea p Hexadecenoate (n-C16:1) [periplasm] + h p H+ [periplasm] + atp c ATP C10H12N5O13P3 [cytosol] + coa c Coenzyme A [cytosol] -> amp c AMP C10H12N5O7P [cytosol] + h c H+ [cytosol] + ppi c Diphosphate [cytosol] + hdcoa c Hexadecenoyl-CoA (n-C16:1CoA) [cytosol] | several | - | WP_011097553 or WP_004088285 | -
AGM3Pt2pp__cytop: anhgm3p p+h p→anhgm3p c+h c | anhgm3p p N-Acetyl-D-glucosamine(anhydrous)N-Acetylmuramyl-tripeptide [periplasm] + h p H+ [periplasm] -> h c H+ [cytosol] + anhgm3p c N-Acetyl-D-glucosamine(anhydrous)N-Acetylmuramyl-tripeptide [cytosol] | several | - | - | -
FACOAL40It2pp__cytop: atp c+coa c+h p+ibt p→amp c+h c+ppi c+ibcoa c | h p H+ [periplasm] + atp c ATP C10H12N5O13P3 [cytosol] + ibt p Isobutyrate [periplasm] + coa c Coenzyme A [cytosol] -> amp c AMP C10H12N5O7P [cytosol] + h c H+ [cytosol] + ibcoa c Isobutyryl-CoA [cytosol] + ppi c Diphosphate [cytosol] | several | - | WP_011097553 or WP_004088270 | -
FACOAL50It2pp__cytop: atp c+coa c+h p+3mb p→amp c+h c+ppi c+ivcoa c | 3mb p 3-Methylbutanoic acid [periplasm] + h p H+ [periplasm] + atp c ATP C10H12N5O13P3 [cytosol] + coa c Coenzyme A [cytosol] -> amp c AMP C10H12N5O7P [cytosol] + h c H+ [cytosol] + ppi c Diphosphate [cytosol] + ivcoa c Isovaleryl-CoA [cytosol] | several | - | WP_011097553 or WP_004088270 | -
TOLt2pp__cytop: h p+tol p→h c+tol c | tol p Toluene [periplasm] + h p H+ [periplasm] -> h c H+ [cytosol] + tol c Toluene [cytosol] | several | - | - | -
FACOAL40t2pp__cytop: atp c+coa c+but p+h p→amp c+btcoa c+h c+ppi c | h p H+ [periplasm] + but p Butyrate (n-C4:0) [periplasm] + atp c ATP C10H12N5O13P3 [cytosol] + coa c Coenzyme A [cytosol] -> amp c AMP C10H12N5O7P [cytosol] + h c H+ [cytosol] + ppi c Diphosphate [cytosol] + btcoa c Butanoyl-CoA [cytosol] | several | - | WP_011097553 or WP_004088270 | -
DALAt2pp__cytop: ala D p+h p→ala D c+h c | ala D p D-Alanine [periplasm] + h p H+ [periplasm] -> h c H+ [cytosol] + ala D c D-Alanine [cytosol] | several | - | - | -
4HBALDt2pp__cytop: h p+4hbald p→h c+4hbald c | h p H+ [periplasm] + 4hbald p 4-Hydroxybenzaldehyde [periplasm] -> 4hbald c 4-Hydroxybenzaldehyde [cytosol] + h c H+ [cytosol] | several | - | - | -
FACOAL180t2pp__cytop: atp c+coa c+h p+ocdca p→amp c+h c+ppi c+stcoa c | h p H+ [periplasm] + ocdca p Octadecanoate (n-C18:0) [periplasm] + atp c ATP C10H12N5O13P3 [cytosol] + coa c Coenzyme A [cytosol] -> amp c AMP C10H12N5O7P [cytosol] + h c H+ [cytosol] + ppi c Diphosphate [cytosol] + stcoa c Stearoyl-CoA (n-C18:0CoA) [cytosol] | several | - | WP_011097553 or WP_004088285 | -
BZALt2pp__cytop: h p+bzal p→h c+bzal c | h p H+ [periplasm] + bzal p Benzaldehyde [periplasm] -> h c H+ [cytosol] + bzal c Benzaldehyde [cytosol] | several | - | - | -
UHBZ1t_pp__cytop: h p+4hbz p→4hbz c+h c | h p H+ [periplasm] + 4hbz p 4-Hydroxybenzoate [periplasm] -> h c H+ [cytosol] + 4hbz c 4-Hydroxybenzoate [cytosol] | several | - | - | -
PPAt2pp__cytop: h p+ppa p→h c+ppa c | h p H+ [periplasm] + ppa p Propionate (n-C3:0) [periplasm] -> h c H+ [cytosol] + ppa c Propionate (n-C3:0) [cytosol] | several | - | WP_004088287 | -
FORt2pp__cytop: for p+h p→for c+h c | for p Formate [periplasm] + h p H+ [periplasm] -> for c Formate [cytosol] + h c H+ [cytosol] | several | - | - | -
FACOAL141t2pp__cytop: atp c+coa c+h p+ttdcea p→amp c+h c+ppi c+tdecoa c | ttdcea p Tetradecenoate (n-C14:1) [periplasm] + h p H+ [periplasm] + atp c ATP C10H12N5O13P3 [cytosol] + coa c Coenzyme A [cytosol] -> amp c AMP C10H12N5O7P [cytosol] + tdecoa c Tetradecenoyl-CoA (n-C14:1CoA) [cytosol] + h c H+ [cytosol] + ppi c Diphosphate [cytosol] | several | - | WP_011097553 or WP_004088285 | -
AGM4Pt2pp__cytop: anhgm4p p+h p→anhgm4p c+h c | h p H+ [periplasm] + anhgm4p p N-Acetyl-D-glucosamine(anhydrous)N-Acetylmuramyl-tetrapeptide [periplasm] -> anhgm4p c N-Acetyl-D-glucosamine(anhydrous)N-Acetylmuramyl-tetrapeptide [cytosol] + h c H+ [cytosol] | several | - | - | -
3MBt2pp__cytop: h p+3mb p→h c+3mb c | 3mb p 3-Methylbutanoic acid [periplasm] + h p H+ [periplasm] -> h c H+ [cytosol] + 3mb c 3-Methylbutanoic acid [cytosol] | several | - | WP_004088287 | -
FACOAL80t2pp__cytop: atp c+coa c+h p+octa p→amp c+h c+occoa c+ppi c | h p H+ [periplasm] + atp c ATP C10H12N5O13P3 [cytosol] + coa c Coenzyme A [cytosol] + octa p Octanoate (n-C8:0) [periplasm] -> amp c AMP C10H12N5O7P [cytosol] + h c H+ [cytosol] + occoa c Octanoyl-CoA (n-C8:0CoA) [cytosol] + ppi c Diphosphate [cytosol] | several | - | WP_011097553 or WP_004088285 | -
PPOHt2pp__cytop: h p+ppoh p→h c+ppoh c | h p H+ [periplasm] + ppoh p 1-Propanol [periplasm] -> h c H+ [cytosol] + ppoh c 1-Propanol [cytosol] | several | - | - | -
FACOAL50t2pp__cytop: atp c+coa c+h p+pta p→amp c+h c+ppi c+ptcoa c | pta p Pentanoate [periplasm] + h p H+ [periplasm] + atp c ATP C10H12N5O13P3 [cytosol] + coa c Coenzyme A [cytosol] -> amp c AMP C10H12N5O7P [cytosol] + h c H+ [cytosol] + ppi c Diphosphate [cytosol] + ptcoa c Pentanoyl-CoA [cytosol] | several | - | WP_011097553 or WP_004088270 | -
CRESt2ipp__cytop: 4crsol c+h p→h c+4crsol p | h p H+ [periplasm] + 4crsol c P-Cresol [cytosol] -> h c H+ [cytosol] + 4crsol p P-Cresol [periplasm] | several | - | - | -
BZALCt2pp__cytop: h p+bzalc p→h c+bzalc c | h p H+ [periplasm] + bzalc p Benzyl alcohol [periplasm] -> h c H+ [cytosol] + bzalc c Benzyl alcohol [cytosol] | several | - | - | -
FACOAL100t2pp__cytop: atp c+coa c+dca p+h p→amp c+dcacoa c+h c+ppi c | dca p Decanoate (n-C10:0) [periplasm] + h p H+ [periplasm] + atp c ATP C10H12N5O13P3 [cytosol] + coa c Coenzyme A [cytosol] -> amp c AMP C10H12N5O7P [cytosol] + h c H+ [cytosol] + ppi c Diphosphate [cytosol] + dcacoa c Decanoyl-CoA (n-C10:0CoA) [cytosol] | several | - | WP_011097553 or WP_004088285 | -
AGMt2pp__cytop: anhgm p+h p→anhgm c+h c | anhgm p N-Acetyl-D-glucosamine(anhydrous)N-Acetylmuramic acid [periplasm] + h p H+ [periplasm] -> h c H+ [cytosol] + anhgm c N-Acetyl-D-glucosamine(anhydrous)N-Acetylmuramic acid [cytosol] | several | - | - | -
MGt5__cytop: mg2 c⇌mg2 e | mg2 c Magnesium [cytosol] <-> mg2 e Magnesium [extracellular space] | several | - | WP_004089602 | -
GALpts__cytop: pep c+gal e⇌pyr c+dgal6p c | gal e D-Galactose [extracellular space] + pep c Phosphoenolpyruvate [cytosol] <-> dgal6p c D-Galactose 6-phosphate [cytosol] + pyr c Pyruvate [cytosol] | several | - | - | -
MALTTRpts__cytop: pep c+malttr e⇌pyr c+malttr6p c | malttr e Maltotriose C18H32O16 [extracellular space] + pep c Phosphoenolpyruvate [cytosol] <-> malttr6p c [cytosol] + pyr c Pyruvate [cytosol] | several | - | - | -
LYSt5r__cytop: lys L e⇌lys L c | lys L e L-Lysine [extracellular space] <-> lys L c L-Lysine [cytosol] | several | - | WP_172632662 | -
GLUt4__cytop: glu L e+na1 e→glu L c+na1 c | na1 e Sodium [extracellular space] + glu L e L-Glutamate [extracellular space] -> na1 c Sodium [cytosol] + glu L c L-Glutamate [cytosol] | several | - | WP_004088662 or WP_004572863 or WP_004087914 | -
METabc__cytop: atp c+h2o c+met L e→adp c+h c+met L c+pi c | met L e L-Methionine [extracellular space] + atp c ATP C10H12N5O13P3 [cytosol] + h2o c H2O H2O [cytosol] -> pi c Phosphate [cytosol] + adp c ADP C10H12N5O10P2 [cytosol] + h c H+ [cytosol] + met L c L-Methionine [cytosol] | several | - | WP_004088203 | -
EX_ind3ac_e__cytop: ind3ac_e⇌ | ind3ac e Indole 3 acetate C10H8NO2 [extracellular space] -> ind3ac_e_Indole 3 acetate C10H8NO2_C10H8NO2 [outside] | several | - | - | -
PROt4__cytop: na1 e+pro L e→na1 c+pro L c | pro L e L-Proline [extracellular space] + na1 e Sodium [extracellular space] -> na1 c Sodium [cytosol] + pro L c L-Proline [cytosol] | several | - | WP_004088287 | -
MSO3abcpp__cytop: atp c+h2o c+mso3 p→adp c+h c+mso3 c+pi c | mso3 p Methanesulfonate [periplasm] + atp c ATP C10H12N5O13P3 [cytosol] + h2o c H2O H2O [cytosol] -> pi c Phosphate [cytosol] + adp c ADP C10H12N5O10P2 [cytosol] + h c H+ [cytosol] + mso3 c Methanesulfonate [cytosol] | several | - | - | -
5DGLCN_Et__cytop: 5dglcn e⇌5dglcn c | 5dglcn e 5-Dehydro-D-gluconate [extracellular space] <-> 5dglcn c 5-Dehydro-D-gluconate [cytosol] | several | - | - | -
GAM6Pt__cytop: gam6p e⇌gam6p c | gam6p e D-Glucosamine 6-phosphate [extracellular space] <-> gam6p c D-Glucosamine 6-phosphate [cytosol] | several | - | - | -
GM2LIPAabcpp__cytop: atp c+h2o c+hghhlipan c→adp c+h c+pi c+hghhlipan p | atp c ATP C10H12N5O13P3 [cytosol] + h2o c H2O H2O [cytosol] + hghhlipan c Heptosyl-glucosyl-heptosyl-heptosyl-kdo2-lipidA (glucosediamine) [cytosol] -> pi c Phosphate [cytosol] + adp c ADP C10H12N5O10P2 [cytosol] + h c H+ [cytosol] + hghhlipan p Heptosyl-glucosyl-heptosyl-heptosyl-kdo2-lipidA (glucosediamine) [periplasm] | several | - | WP_004090317 or WP_004089264 | -
PGP140abcpp__cytop: atp c+h2o c+pgp140 c→adp c+h c+pi c+pgp140 p | pgp140 c Phosphatidylglycerophosphate (ditetradecanoyl, n-C14:0) [cytosol] + atp c ATP C10H12N5O13P3 [cytosol] + h2o c H2O H2O [cytosol] -> pi c Phosphate [cytosol] + adp c ADP C10H12N5O10P2 [cytosol] + h c H+ [cytosol] + pgp140 p Phosphatidylglycerophosphate (ditetradecanoyl, n-C14:0) [periplasm] | several | - | WP_004090317 or WP_004089264 | -
EX_3gmp_e__cytop: 3gmp_e⇌ | 3gmp e Guanosine 3 phosphate C10H12N5O8P [extracellular space] -> 3gmp_e_Guanosine 3 phosphate C10H12N5O8P_C10H12N5O8P [outside] | several | - | - | -
ARAB_Lt__cytop: arab L e⇌arab L c | arab L e L-Arabinose [extracellular space] <-> arab L c L-Arabinose [cytosol] | several | - | - | -
MELIB_Et__cytop: melib e⇌melib c | melib e Melibiose C12H22O11 [extracellular space] <-> melib c Melibiose C12H22O11 [cytosol] | several | - | - | -
EX_ribflv_e__cytop: ribflv_e⇌ | ribflv e Riboflavin C17H20N4O6 [extracellular space] <-> ribflv_e_Riboflavin C17H20N4O6_C17H20N4O6 [outside] | several | - | - | -
EX_elao_e__cytop: elao_e⇌ | elao e Anode (oxidized) [extracellular space] -> elao_e_Anode (oxidized)_X [outside] | several | - | - | -
GLYPHEtr__cytop: atp c+h2o c+gly phe e→adp c+pi c+gly phe c | gly phe e Gly-Phe [extracellular space] + atp c ATP C10H12N5O13P3 [cytosol] + h2o c H2O H2O [cytosol] -> pi c Phosphate [cytosol] + adp c ADP C10H12N5O10P2 [cytosol] + gly phe c Gly-Phe [cytosol] | several | - | WP_004572910 | -
PYRt4pp__cytop: na1 p+pyr p→na1 c+pyr c | pyr p Pyruvate [periplasm] + na1 p Sodium [periplasm] -> na1 c Sodium [cytosol] + pyr c Pyruvate [cytosol] | several | - | WP_004088287 | -
ABTt__cytop: abt e←abt c | abt c L Arabinitol C5H12O5 [cytosol] -> abt e L Arabinitol C5H12O5 [extracellular space] | several | - | - | -
EX_abt_e__cytop: abt_e⇌ | abt e L Arabinitol C5H12O5 [extracellular space] -> abt_e_L Arabinitol C5H12O5_C5H12O5 [outside] | several | - | - | -
PGP120abcpp__cytop: atp c+h2o c+pgp120 c→adp c+h c+pi c+pgp120 p | pgp120 c Phosphatidylglycerophosphate (didodecanoyl, n-C12:0) [cytosol] + atp c ATP C10H12N5O13P3 [cytosol] + h2o c H2O H2O [cytosol] -> pi c Phosphate [cytosol] + adp c ADP C10H12N5O10P2 [cytosol] + h c H+ [cytosol] + pgp120 p Phosphatidylglycerophosphate (didodecanoyl, n-C12:0) [periplasm] | several | - | WP_004090317 or WP_004089264 | -
NACt__cytop: nac e⇌nac c | nac e Nicotinate [extracellular space] <-> nac c Nicotinate [cytosol] | several | - | - | -
EX_unknown_rbfdeg_e__cytop: unknown rbfdeg e⇌ | unknown rbfdeg e Unknown riboflavin degradation product [extracellular space] -> unknown_rbfdeg_e_Unknown riboflavin degradation product_C10H14N2O5 [outside] | several | - | - | -
MNabc__cytop: atp c+h2o c+mn2 e→adp c+h c+mn2 c+pi c | mn2 e Manganese [extracellular space] + atp c ATP C10H12N5O13P3 [cytosol] + h2o c H2O H2O [cytosol] -> pi c Phosphate [cytosol] + adp c ADP C10H12N5O10P2 [cytosol] + h c H+ [cytosol] + mn2 c Manganese [cytosol] | several | 3.6.3.35 | - | -
XYLt__cytop: xyl D e⇌xyl D c | xyl D e D-Xylose [extracellular space] <-> xyl D c D-Xylose [cytosol] | several | - | - | -
GLYCtpp__cytop: glyc c⇌glyc p | glyc c Glycerol [cytosol] <-> glyc p Glycerol [periplasm] | several | - | - | -
EX_gthrd_e__cytop: gthrd_e⇌ | gthrd e Reduced glutathione [extracellular space] -> gthrd_e_Reduced glutathione_C10H16N3O6S [outside] | several | - | - | -
GLYGLNtr__cytop: atp c+h2o c+gly gln e→adp c+h c+pi c+gly gln c | atp c ATP C10H12N5O13P3 [cytosol] + h2o c H2O H2O [cytosol] + gly gln e Gly-Gln [extracellular space] -> pi c Phosphate [cytosol] + adp c ADP C10H12N5O10P2 [cytosol] + h c H+ [cytosol] + gly gln c Gly-Gln [cytosol] | several | - | WP_004572910 | -
4PEPTabcpp__cytop: atp c+h2o c+LalaDgluMdapDala p→LalaDgluMdapDala c+adp c+h c+pi c | LalaDgluMdapDala p L-alanine-D-glutamate-meso-2,6-diaminoheptanedioate-D-alanine [periplasm] + atp c ATP C10H12N5O13P3 [cytosol] + h2o c H2O H2O [cytosol] -> pi c Phosphate [cytosol] + adp c ADP C10H12N5O10P2 [cytosol] + h c H+ [cytosol] + LalaDgluMdapDala c L-alanine-D-glutamate-meso-2,6-diaminoheptanedioate-D-alanine [cytosol] | several | - | - | -
LCYSTabcpp__cytop: atp c+h2o c+Lcyst p→adp c+h c+pi c+Lcyst c | Lcyst p L-Cysteate [periplasm] + atp c ATP C10H12N5O13P3 [cytosol] + h2o c H2O H2O [cytosol] -> pi c Phosphate [cytosol] + adp c ADP C10H12N5O10P2 [cytosol] + h c H+ [cytosol] + Lcyst c L-Cysteate [cytosol] | several | - | - | -
EX_myrsACP_e__cytop: myrsACP_e⇌ | myrsACP e Myristoyl-ACP (n-C14:0ACP) [extracellular space] -> myrsACP_e_Myristoyl-ACP (n-C14:0ACP)_C25H47N2O8PRS [outside] | several | - | - | -
sink_GCVHF__cytop: gcvH_c⇌ | gcvH_c_GcvH protein_C626H967N145O217S3 [outside] -> gcvH c GcvH protein [cytosol] | several | - | WP_004087179 | -
MNabc_1__cytop: atp c+h2o c+mn2 p→adp c+h c+mn2 c+pi c | mn2 p Manganese [periplasm] + atp c ATP C10H12N5O13P3 [cytosol] + h2o c H2O H2O [cytosol] -> pi c Phosphate [cytosol] + adp c ADP C10H12N5O10P2 [cytosol] + h c H+ [cytosol] + mn2 c Manganese [cytosol] | several | 3.6.3.35 | - | -
HMR_9638__cytop: 4abutn c⇌4abutn e | 4abutn c 4-Aminobutanal [cytosol] <-> 4abutn e 4-Aminobutanal [extracellular space] | several | - | - | -